Pathway: Arginine biosynthesis - Synechococcus sp. KORDI-49
KEGG pathway synr00220
Organism: Synechococcus sp. KORDI-49 (Prokaryotes > Bacteria > Cyanobacteriota > Synechococcus)
The steps and any description are KEGG's general ones. This genome's genes are matched to them by orthology.
Class: Metabolism > Amino acid metabolism

## Ornithine biosynthesis, glutamate => ornithine (module M00028, complete in this genome)
Step 1: L-Glutamate => N-Acetyl-L-glutamate. Acetyl-CoA + L-Glutamate <=> CoA + N-Acetyl-L-glutamate (R00259, EC 2.3.1.1). Catalysed by glutamate N-acetyltransferase / amino-acid N-acetyltransferase: KR49_08075.
Step 2: N-Acetyl-L-glutamate => N-Acetyl-L-glutamate 5-phosphate. ATP + N-Acetyl-L-glutamate <=> ADP + N-Acetyl-L-glutamate 5-phosphate (R02649, EC 2.7.2.8). Catalysed by acetylglutamate kinase: KR49_12530.
Step 3: N-Acetyl-L-glutamate 5-phosphate => N-Acetyl-L-glutamate 5-semialdehyde. N-Acetyl-L-glutamate 5-semialdehyde + Orthophosphate + NADP+ <=> N-Acetyl-L-glutamate 5-phosphate + NADPH + H+ (R03443, EC 1.2.1.38). Catalysed by N-acetyl-gamma-glutamyl-phosphate reductase: argC (KR49_02005).
Step 4: N-Acetyl-L-glutamate 5-semialdehyde => N-Acetylornithine. N-Acetylornithine + 2-Oxoglutarate <=> N-Acetyl-L-glutamate 5-semialdehyde + L-Glutamate (R02283, EC 2.6.1.11). Catalysed by acetylornithine/N-succinyldiaminopimelate aminotransferase: argD (KR49_13635).
Step 5: N-Acetylornithine <=> L-Ornithine. N-Acetylornithine + L-Glutamate <=> L-Ornithine + N-Acetyl-L-glutamate (R02282, EC 2.3.1.35). Catalysed by glutamate N-acetyltransferase / amino-acid N-acetyltransferase: KR49_08075.

## Arginine biosynthesis, ornithine => arginine (module M00844, complete in this genome)
Step 1: Carbamoyl phosphate + L-Ornithine => L-Citrulline. Carbamoyl phosphate + L-Ornithine <=> Orthophosphate + L-Citrulline (R01398, EC 2.1.3.3). Catalysed by ornithine carbamoyltransferase: KR49_00200.
Step 2: L-Citrulline + L-Aspartate => N-(L-Arginino)succinate. ATP + L-Citrulline + L-Aspartate <=> AMP + Diphosphate + N-(L-Arginino)succinate (R01954, EC 6.3.4.5). Catalysed by argininosuccinate synthase: KR49_08845.
Step 3: N-(L-Arginino)succinate => L-Arginine + Fumarate. N-(L-Arginino)succinate <=> Fumarate + L-Arginine (R01086, EC 4.3.2.1). Catalysed by argininosuccinate lyase: KR49_08975.

## Ornithine-ammonia cycle (module M00978, partly present)
Step 1: Ammonia => L-Glutamine. ATP + L-Glutamate + Ammonia <=> ADP + Orthophosphate + L-Glutamine (R00253, EC 6.3.1.2). Catalysed by glutamine synthetase: KR49_02925.
Step 2: L-Glutamine => Carbamoyl phosphate. 2 ATP + L-Glutamine + HCO3- + H2O <=> 2 ADP + Orthophosphate + L-Glutamate + Carbamoyl phosphate (R00575, EC 6.3.5.5). Catalysed by carbamoyl-phosphate synthase large subunit: carB (KR49_04230); carbamoyl-phosphate synthase small subunit: KR49_03155.
Step 3: Carbamoyl phosphate => L-Citrulline. Reaction R01398 (KR49_00200), as in step 1 of module M00844.
Step 4: L-Citrulline => N-(L-Arginino)succinate. Reaction R01954 (KR49_08845), as in step 2 of module M00844.
Step 5: N-(L-Arginino)succinate => L-Arginine. Reaction R01086 (KR49_08975), as in step 3 of module M00844.
Step 6: L-Arginine => CO2 + Ammonia. Reaction R13308. No gene is listed for this step.

## Further reactions
- L-Glutamine => Ammonia. L-Glutamine + H2O <=> L-Glutamate + Ammonia (R00256, EC 3.5.1.2, 6.3.5.5). Catalysed by carbamoyl-phosphate synthase large subunit: carB; carbamoyl-phosphate synthase small subunit: KR49_03155; phosphoribosylformylglycinamidine synthase subunit PurQ / glutaminase: KR49_04415.
- Urea => Ammonia + HCO3-. Urea + 2 H2O <=> HCO3- + 2 Ammonia (R13420, EC 3.5.1.5). Catalysed by urease subunit alpha: ureC (KR49_08595); urease subunit beta: ureB (KR49_08590); urease subunit gamma: ureA (KR49_08585).
- 2-Oxoglutarate => L-Glutamate. L-Aspartate + 2-Oxoglutarate <=> Oxaloacetate + L-Glutamate (R00355, EC 2.6.1.1). Catalysed by aspartate aminotransferase: KR49_02500.

## Compounds on the reference map, across all species
CO2; Ammonia; L-Glutamate; 2-Oxoglutarate; L-Aspartate; L-Arginine; L-Glutamine; L-Ornithine; Urea; Fumarate; Carbamoyl phosphate; HCO3-; L-Citrulline; N-Acetylornithine; N-Acetyl-L-glutamate; Urea-1-carboxylate; N-Acetyl-L-glutamate 5-semialdehyde; N-(L-Arginino)succinate; N-Acetyl-L-glutamate 5-phosphate; N-Acetyl-L-citrulline; LysW-L-glutamate; LysW-L-glutamyl 5-phosphate; LysW-L-glutamate 5-semialdehyde; LysW-L-ornithine

## Modules complete in this genome
- Ornithine biosynthesis, glutamate => ornithine (M00028)
- Arginine biosynthesis, ornithine => arginine (M00844)

## Related pathways
- Citrate cycle (TCA cycle); Pyrimidine metabolism; Alanine, aspartate and glutamate metabolism; Arginine and proline metabolism; D-Amino acid metabolism; Nitrogen metabolism
